SRR9220446.asm1 (Gibbons-Lab/2021_microbiome_course_data): Oxidoreduction of electron transfer metabolites
Organism: an organism or community that the file does not name
3 reactions and 5 genes.
The model file names no subsystems; reactions are grouped by the subsystem or pathway that their identifiers have in BiGG, VMH, KEGG or MetaCyc, so a group may be only a fragment of its pathway.

1. FORMATE-DEHYDROGENASE-NADP+-RXN (FDH6r)
   Formate + NADP+ → CO2 + NADPH  (cytosol)
   Genes: k141_14_23 or k141_51_382

2. NADH dehydrogenase (ubiquinone-8 & 3.5 protons) (NADH6), EC 1.6.5.3
   4.5 H+ [cytosol] + NADH [cytosol] + Ubiquinone-8 [cytosol] → 3.5 H+ [extracellular space] + NAD+ [cytosol] + Ubiquinol-8 [cytosol]
   Genes: k141_113_33

3. Succinyl-coA reductase (NADPH) (SSCOARy), EC 1.2.1.76
   H+ + NADPH + Succinyl-CoA ⇌ CoA + NADP+ + Succinic semialdehyde  (cytosol)
   Genes: k141_111_507 or k141_22_73